. (ModelSEED/MicrobiomeNotebooks): Nicotinate and nicotinamide metabolism
Organism: Alistipes shahii WAL 8301
14 reactions and 13 genes.
The model file names no subsystems; reactions are grouped by the subsystem or pathway that their identifiers have in BiGG, VMH, KEGG or MetaCyc, so a group may be only a fragment of its pathway.

reaction | equation | compartment | EC | gene rule | PMID
Nicotinamide ribonucleotide phosphohydrolase | H2O + Nicotinamide ribonucleotide → Phosphate + N-Ribosylnicotinamide | cytosol | 3.1.3.5 | PBKEAC_09470 or PBKEAC_06925 | -
N-Ribosylnicotinamide:orthophosphate ribosyltransferase | Phosphate + N-Ribosylnicotinamide ⇌ H+ + Nicotinamide + Ribose 1-phosphate | cytosol | 2.4.2.1 | PBKEAC_02960 or PBKEAC_15155 | -
Nicotinate D-ribonucleoside:orthophosphate ribosyltransferase | Phosphate + Nicotinate D-ribonucleoside ⇌ H+ + Niacin + Ribose 1-phosphate | cytosol | 2.4.2.1 | PBKEAC_02960 or PBKEAC_15155 | -
Nicotinate D-ribonucleotide:diphosphate phosphoribosyltransferase | PRPP + Niacin → PPi + Nicotinate ribonucleotide | cytosol | 2.4.2.11 | - | -
Nicotinate D-ribonucleotide phosphohydrolase | H2O + Nicotinate ribonucleotide → Phosphate + Nicotinate D-ribonucleoside | cytosol | 3.1.3.5 | PBKEAC_09470 or PBKEAC_06925 | -
Nicotinamide-D-ribonucleotide amidohydrolase | H2O + Nicotinamide ribonucleotide ⇌ NH3 + Nicotinate ribonucleotide | cytosol | 3.5.1.42 | PBKEAC_04710 or PBKEAC_04715 | -
ATP:nicotinamide-nucleotide adenylyltransferase | ATP + Nicotinate ribonucleotide ⇌ PPi + Deamido-NAD | cytosol | 2.7.7.1, 2.7.7.18 | PBKEAC_16075 | -
Deamido-NAD+:L-glutamine amido-ligase (AMP-forming) | H2O + ATP + L-Glutamine + Deamido-NAD → NAD + PPi + AMP + L-Glutamate + 2 H+ | cytosol | 6.3.5.1 | PBKEAC_03540 or PBKEAC_12335 | -
deamido-NAD+:ammonia ligase (AMP-forming) | ATP + NH3 + Deamido-NAD → NAD + PPi + AMP + 2 H+ | cytosol | 6.3.1.5, 6.3.5.1 | PBKEAC_03540 or PBKEAC_12335 | -
ATP:nicotinamide-nucleotide adenylyltransferase | ATP + Nicotinamide ribonucleotide → NAD + PPi | cytosol | 2.7.7.1, 2.7.7.18 | PBKEAC_16075 | -
ATP:NAD+ 2'-phosphotransferase | ATP + NAD ⇌ NADP + ADP + H+ | cytosol | 2.7.1.23 | PBKEAC_04910 | -
L-aspartate:oxygen oxidoreductase | O2 + L-Aspartate → H2O2 + H+ + Iminoaspartate | cytosol | 1.4.3.16 | PBKEAC_09705 | -
glycerone phosphate:iminosuccinate alkyltransferase (cyclizing) | Glycerone-phosphate + Iminoaspartate → 2 H2O + Phosphate + Quinolinate | cytosol | 2.5.1.72 | PBKEAC_07615 | -
Nicotinate-nucleotide:pyrophosphate phosphoribosyltransferase (carboxylating) | H+ + PRPP + Quinolinate → CO2 + PPi + Nicotinate ribonucleotide | cytosol | 2.4.2.19 | PBKEAC_03600 | -

Genes: PBKEAC_07615, PBKEAC_09470, PBKEAC_06925, PBKEAC_03540, PBKEAC_12335, PBKEAC_04710, PBKEAC_04715, PBKEAC_03600, PBKEAC_16075, PBKEAC_02960, PBKEAC_15155, PBKEAC_04910, PBKEAC_09705